Nicotinate and nicotinamide metabolism - Marinobacter sp. RI1
KEGG pathway mrx00760
Organism: Marinobacter sp. RI1 (Prokaryotes > Bacteria > other Gammaproteobacteria > Marinobacter)
Genes are placed on KEGG's reference pathway by orthology. The organism may not use every step.
Only part of this genome's gene assignments is listed here.
Class: Metabolism > Metabolism of cofactors and vitamins

[NAD biosynthesis, aspartate => quinolinate => NAD (module M00115, partly present)]
1) L-Aspartate => Iminoaspartate. L-Aspartate + Oxygen <=> Iminoaspartate + Hydrogen peroxide (R00481, EC 1.4.3.16). Catalysed by L-aspartate oxidase: nadB (MspRI1_30970).
2) Iminoaspartate => Quinolinate. Quinolinate + 2 H2O + Orthophosphate <=> Iminoaspartate + Glycerone phosphate (R04292, EC 2.5.1.72). Catalysed by quinolinate synthase: nadA (MspRI1_24910).
3) Quinolinate => Nicotinate D-ribonucleotide. Nicotinate D-ribonucleotide + Diphosphate + CO2 <=> Quinolinate + 5-Phospho-alpha-D-ribose 1-diphosphate (R03348, EC 2.4.2.19). Catalysed by nicotinate-nucleotide pyrophosphorylase (carboxylating): nadC (MspRI1_19320).
4) Nicotinate D-ribonucleotide <=> Deamino-NAD+. Reaction R03005.
5) Deamino-NAD+ => NAD+. Reaction R00189 or R00257.

[Further reactions]
  Nicotinate D-ribonucleotide => Nicotinate D-ribonucleoside. Nicotinate D-ribonucleotide + H2O <=> Nicotinate D-ribonucleoside + Orthophosphate (R03346, EC 3.1.3.5). Catalysed by 5'/3'-nucleotidase: surE (MspRI1_19060); 5'-nucleotidase / UDP-sugar diphosphatase: nadN (MspRI1_01950).
  Deamino-NAD+ => Nicotinate D-ribonucleotide. Deamino-NAD+ + H2O <=> AMP + Nicotinate D-ribonucleotide (R03004, EC 3.6.1.22, 3.6.1.9). Catalysed by NAD+ diphosphatase: MspRI1_30610; nucleoside triphosphate diphosphatase: mazG (MspRI1_30710).
  NAD+ => Nicotinamide D-ribonucleotide. NAD+ + H2O <=> AMP + Nicotinamide D-ribonucleotide (R00103, EC 3.6.1.22, 3.6.1.9). Catalysed by NAD+ diphosphatase: MspRI1_30610; nucleoside triphosphate diphosphatase: mazG.
  NAD+ <=> NADP+. NADPH + NAD+ <=> NADP+ + NADH (R00112, EC 1.6.1.1). Catalysed by NAD(P) transhydrogenase: sthA (MspRI1_27010).
  Nicotinamide D-ribonucleotide => Nicotinate D-ribonucleotide. Nicotinamide D-ribonucleotide + H2O <=> Nicotinate D-ribonucleotide + Ammonia (R02322, EC 3.5.1.42). Catalysed by nicotinamide-nucleotide amidase: pncC (MspRI1_28760).
  Nicotinamide D-ribonucleotide => Nicotinamide-beta-riboside. Nicotinamide D-ribonucleotide + H2O <=> Nicotinamide-beta-riboside + Orthophosphate (R02323, EC 3.1.3.5). Catalysed by 5'/3'-nucleotidase: surE; 5'-nucleotidase / UDP-sugar diphosphatase: nadN.
